One subsystem of AGORA2 Acinetobacter baumannii AB TG27335, a genome-scale metabolic model of Acinetobacter baumannii AB TG27335, version 2.01: 307 reactions (part 2 of 2).

151. Glycyl-L-proline transport via ABC system, periplasmatic
   ATP [cytosol] + Glycylproline [periplasm] + H2O [cytosol] -> ADP [cytosol] + Glycylproline [cytosol] + H+ [cytosol] + phosphate [cytosol]

152. Glycyl-L-tyrosine diffusion extracellular to periplasm
   Glycyl-L-tyrosine [extracellular space] <-> Glycyl-L-tyrosine [periplasm]

153. Glycyl-L-tyrosine transport via ABC system, periplasmatic
   ATP [cytosol] + Glycyl-L-tyrosine [periplasm] + H2O [cytosol] -> ADP [cytosol] + Glycyl-L-tyrosine [cytosol] + H+ [cytosol] + phosphate [cytosol]

154. Glycine diffusion extracellular to periplasm
   Glycine [extracellular space] <-> Glycine [periplasm]

155. Glycine Reversible Transport via Proton Symport, periplasmatic
   Glycine [periplasm] + H+ [periplasm] <-> Glycine [cytosol] + H+ [cytosol]

156. Water diffusion extracellular to periplasm
   H2O [extracellular space] <-> H2O [periplasm]

157. H2O Transport via Diffusion, periplasmatic
   H2O [periplasm] <-> H2O [cytosol]

158. Malonate diffusion extracellular to periplasm
   Malonate [extracellular space] <-> Malonate [periplasm]

159. Transport of malonate [extraorganism-cytosol](secondary symport), periplasmatic
   Malonate [periplasm] + Sodium [periplasm] <-> Malonate [cytosol] + Sodium [cytosol]

160. Hexadecanoate (n-C16:0) diffusion extracellular to periplasm
   Hexadecanoate (n-C16:0) [extracellular space] <-> Hexadecanoate (n-C16:0) [periplasm]

161. Hexadecanoate transport via proton symport, periplasmatic
   H+ [periplasm] + Hexadecanoate (n-C16:0) [periplasm] -> H+ [cytosol] + Hexadecanoate (n-C16:0) [cytosol]

162. hexanesulfonate diffusion extracellular to periplasm
   hexanesulfonate [extracellular space] <-> hexanesulfonate [periplasm]

163. hexanesulfonate transport via ABC system, periplasmatic
   ATP [cytosol] + H2O [cytosol] + hexanesulfonate [periplasm] -> ADP [cytosol] + H+ [cytosol] + hexanesulfonate [cytosol] + phosphate [cytosol]

164. Mercury (Hg+2) ABC transporter, periplasmatic
   ATP [cytosol] + H2O [cytosol] + Hg2+ [cytosol] -> ADP [cytosol] + H+ [cytosol] + Hg2+ [periplasm] + phosphate [cytosol]

165. Hg2+ diffusion extracellular to periplasm
   Hg2+ [extracellular space] <-> Hg2+ [periplasm]

166. L-histidine diffusion extracellular to periplasm
   L-histidine [extracellular space] <-> L-histidine [periplasm]

167. Transport of L-Histidine by Y+ Transporter, periplasmatic
   L-histidine [cytosol] <-> L-histidine [periplasm]

168. L-histidine transport via ABC system, periplasmatic, EC 3.6.3.21
   ATP [cytosol] + H2O [cytosol] + L-histidine [periplasm] -> ADP [cytosol] + H+ [cytosol] + L-histidine [cytosol] + phosphate [cytosol]

169. L histidine transport in via proton symport, periplasmatic
   H+ [periplasm] + L-histidine [periplasm] -> H+ [cytosol] + L-histidine [cytosol]

170. Hypoxanthine diffusion extracellular to periplasm
   Hypoxanthine [extracellular space] <-> Hypoxanthine [periplasm]

171. Hypoxanthine Transport, periplasmatic
   Hypoxanthine [periplasm] <-> Hypoxanthine [cytosol]

172. proton diffusion extracellular to periplasm
   H+ [extracellular space] <-> H+ [periplasm]

173. L-isoleucine diffusion extracellular to periplasm
   L-isoleucine [extracellular space] <-> L-isoleucine [periplasm]

174. L-isoleucine reversible transport via proton symport, periplasmatic
   H+ [periplasm] + L-isoleucine [periplasm] <-> H+ [cytosol] + L-isoleucine [cytosol]

175. Isethionic acid diffusion extracellular to periplasm
   Isethionic acid [extracellular space] <-> Isethionic acid [periplasm]

176. isethionate transport via ABC system, periplasmatic
   ATP [cytosol] + H2O [cytosol] + Isethionic acid [periplasm] -> ADP [cytosol] + H+ [cytosol] + Isethionic acid [cytosol] + phosphate [cytosol]

177. D-lactate diffusion extracellular to periplasm
   D-lactate [extracellular space] <-> D-lactate [periplasm]

178. D-Lactate Transport via Proton Symport, periplasmatic
   H+ [periplasm] + D-lactate [periplasm] <-> H+ [cytosol] + D-lactate [cytosol]

179. L-lactate diffusion extracellular to periplasm
   L-lactate [extracellular space] <-> L-lactate [periplasm]

180. L-Lactate Reversible Transport via Proton Symport, periplasmatic
   H+ [periplasm] + L-lactate [periplasm] <-> H+ [cytosol] + L-lactate [cytosol]

181. L-cysteate(1-) diffusion extracellular to periplasm
   L-cysteate(1-) [extracellular space] <-> L-cysteate(1-) [periplasm]

182. L-cysteate transport via ABC system, periplasmatic
   L-cysteate(1-) [periplasm] + ATP [cytosol] + H2O [cytosol] -> L-cysteate(1-) [cytosol] + ADP [cytosol] + H+ [cytosol] + phosphate [cytosol]

183. L-leucine diffusion extracellular to periplasm
   L-leucine [extracellular space] <-> L-leucine [periplasm]

184. L-leucine reversible transport via proton symport, periplasmatic
   H+ [periplasm] + L-leucine [periplasm] <-> H+ [cytosol] + L-leucine [cytosol]

185. L-lysine diffusion extracellular to periplasm
   L-lysine [extracellular space] <-> L-lysine [periplasm]

186. L-lysine transport out via proton antiport (cytoplasm to extracellular), periplasmatic
   H+ [periplasm] + L-lysine [cytosol] -> H+ [cytosol] + L-lysine [periplasm]

187. Maltose diffusion extracellular to periplasm
   Maltose [extracellular space] <-> Maltose [periplasm]

188. maltose transport via PEP:Pyr PTS, periplasmatic
   Maltose [periplasm] + Phosphoenolpyruvate [cytosol] -> Maltose 6-phosphate [cytosol] + Pyruvate [cytosol]

189. (S)-malate(2-) diffusion extracellular to periplasm
   L-malate [extracellular space] <-> L-malate [periplasm]

190. Malate transport via proton symport (2 H), periplasmatic
   2 H+ [periplasm] + L-malate [periplasm] -> 2 H+ [cytosol] + L-malate [cytosol]

191. L-malate reversible transport via proton symport, periplasmatic
   H+ [periplasm] + L-malate [periplasm] <-> H+ [cytosol] + L-malate [cytosol]

192. D-Mannose diffusion extracellular to periplasm
   D-Mannose [extracellular space] <-> D-Mannose [periplasm]

193. D-mannose transport via PEP:Pyr PTS, periplasmatic
   D-Mannose [periplasm] + Phosphoenolpyruvate [cytosol] -> D-Mannose 6-phosphate [cytosol] + Pyruvate [cytosol]

194. methanol diffusion extracellular to periplasm
   methanol [extracellular space] <-> methanol [periplasm]

195. Methanol Diffusion, periplasmatic
   methanol [periplasm] <-> methanol [cytosol]

196. L-methionyl-L-alanine diffusion extracellular to periplasm
   L-methionyl-L-alanine [extracellular space] <-> L-methionyl-L-alanine [periplasm]

197. L-methionyl-L-alanine transport via ABC system, periplasmatic
   ATP [cytosol] + H2O [cytosol] + L-methionyl-L-alanine [periplasm] -> ADP [cytosol] + H+ [cytosol] + L-methionyl-L-alanine [cytosol] + phosphate [cytosol]

198. L-methionine-R-sulfoxide diffusion extracellular to periplasm
   L-methionine-R-sulfoxide [extracellular space] <-> L-methionine-R-sulfoxide [periplasm]

199. L-methionine R-oxide transport via ABC system, periplasmatic
   ATP [cytosol] + H2O [cytosol] + L-methionine-R-sulfoxide [periplasm] -> ADP [cytosol] + H+ [cytosol] + L-methionine-R-sulfoxide [cytosol] + phosphate [cytosol]

200. L-Methionine Sulfoxide diffusion extracellular to periplasm
   L-Methionine Sulfoxide [extracellular space] <-> L-Methionine Sulfoxide [periplasm]

201. L-methionine S-oxide transport via ABC system, periplasmatic
   ATP [cytosol] + H2O [cytosol] + L-Methionine Sulfoxide [periplasm] -> ADP [cytosol] + H+ [cytosol] + L-Methionine Sulfoxide [cytosol] + phosphate [cytosol]

202. D-Methionine diffusion extracellular to periplasm
   D-Methionine [extracellular space] <-> D-Methionine [periplasm]

203. D-methionine transport via ABC system, periplasmatic
   ATP [cytosol] + H2O [cytosol] + D-Methionine [periplasm] -> ADP [cytosol] + H+ [cytosol] + D-Methionine [cytosol] + phosphate [cytosol]

204. L-methionine diffusion extracellular to periplasm
   L-methionine [extracellular space] <-> L-methionine [periplasm]

205. L-methionine transport via ABC system, periplasmatic
   ATP [cytosol] + H2O [cytosol] + L-methionine [periplasm] -> ADP [cytosol] + H+ [cytosol] + L-methionine [cytosol] + phosphate [cytosol]

206. magnesium diffusion extracellular to periplasm
   magnesium [extracellular space] <-> magnesium [periplasm]

207. magnesium transport via ABC system, periplasmatic
   ATP [cytosol] + H2O [cytosol] + magnesium [periplasm] -> ADP [cytosol] + H+ [cytosol] + magnesium [cytosol] + phosphate [cytosol]

208. magnesium transport in/out via permease (no H+), periplasmatic
   magnesium [cytosol] <-> magnesium [periplasm]

209. Menaquinone Secretion/ Uptake (Menaquinone 8), periplasmatic
   Menaquinone 8 [cytosol] <-> Menaquinone 8 [periplasm]

210. Menaquinone 8 diffusion extracellular to periplasm
   Menaquinone 8 [extracellular space] <-> Menaquinone 8 [periplasm]

211. Mn2+ diffusion extracellular to periplasm
   Mn2+ [extracellular space] <-> Mn2+ [periplasm]

212. manganese transport in via proton symport, periplasmatic
   H+ [periplasm] + Mn2+ [periplasm] -> H+ [cytosol] + Mn2+ [cytosol]

213. D-Mannitol diffusion extracellular to periplasm
   D-Mannitol [extracellular space] <-> D-Mannitol [periplasm]

214. mannitol transport via PEP:Pyr PTS, periplasmatic
   D-Mannitol [periplasm] + Phosphoenolpyruvate [cytosol] -> D-Mannitol 1-phosphate [cytosol] + Pyruvate [cytosol]

215. 3-(n-Morpholino)Propanesulfonic Acid diffusion extracellular to periplasm
   3-(n-Morpholino)Propanesulfonic Acid [extracellular space] <-> 3-(n-Morpholino)Propanesulfonic Acid [periplasm]

216. MOPS transport via ABC system, periplasmatic
   ATP [cytosol] + H2O [cytosol] + 3-(n-Morpholino)Propanesulfonic Acid [periplasm] -> ADP [cytosol] + H+ [cytosol] + 3-(n-Morpholino)Propanesulfonic Acid [cytosol] + phosphate [cytosol]

217. methanesulfonate diffusion extracellular to periplasm
   methanesulfonate [extracellular space] <-> methanesulfonate [periplasm]

218. methanesulfonate transport via ABC system (periplasm), periplasmatic
   ATP [cytosol] + H2O [cytosol] + methanesulfonate [periplasm] -> ADP [cytosol] + H+ [cytosol] + methanesulfonate [cytosol] + phosphate [cytosol]

219. Sodium diffusion extracellular to periplasm
   Sodium [extracellular space] <-> Sodium [periplasm]

220. Nicotinate diffusion extracellular to periplasm
   Nicotinate [extracellular space] <-> Nicotinate [periplasm]

221. Uptake of Nicotinic Acid , periplasmatic
   Nicotinate [periplasm] -> Nicotinate [cytosol]

222. Nitrosochloramphenicol diffusion extracellular to periplasm
   Nitrosochloramphenicol [extracellular space] <-> Nitrosochloramphenicol [periplasm]

223. Nitrosochloramphenicol transport, reversible, hypothetical reaction, periplasmatic
   Nitrosochloramphenicol [periplasm] <-> Nitrosochloramphenicol [cytosol]

224. Transport of Ammonium ion, periplasmatic
   Ammonium [periplasm] <-> Ammonium [cytosol]

225. Ammonium diffusion extracellular to periplasm
   Ammonium [extracellular space] <-> Ammonium [periplasm]

226. NMN diffusion extracellular to periplasm
   NMN [extracellular space] <-> NMN [periplasm]

227. NMN permease, periplasmatic
   NMN [periplasm] -> NMN [cytosol]

228. Nitrite diffusion extracellular to periplasm
   Nitrite [extracellular space] <-> Nitrite [periplasm]

229. Nitrate diffusion extracellular to periplasm
   Nitrate [extracellular space] <-> Nitrate [periplasm]

230. nitrate transport via ABC system, periplasmatic, EC 3.6.3.26
   ATP [cytosol] + H2O [cytosol] + Nitrate [periplasm] -> ADP [cytosol] + H+ [cytosol] + Nitrate [cytosol] + phosphate [cytosol]

231. nitrate transport in via proton symport, periplasmatic
   H+ [periplasm] + Nitrate [periplasm] -> H+ [cytosol] + Nitrate [cytosol]

232. Nitrazepam, Benzalin, Neozepam diffusion extracellular to periplasm
   Nitrazepam, Benzalin, Neozepam [extracellular space] <-> Nitrazepam, Benzalin, Neozepam [periplasm]

233. Nitrazepam transport, reversible, hypothetical reaction, periplasmatic
   Nitrazepam, Benzalin, Neozepam [periplasm] <-> Nitrazepam, Benzalin, Neozepam [cytosol]

234. O2 transport in via diffusion, periplasmatic
   O2 [periplasm] -> O2 [cytosol]

235. O2 diffusion extracellular to periplasm
   O2 [extracellular space] <-> O2 [periplasm]

236. octadecanoate (n-C18:0) diffusion extracellular to periplasm
   octadecanoate (n-C18:0) [extracellular space] <-> octadecanoate (n-C18:0) [periplasm]

237. Octadecanoate transport via proton symport, periplasmatic
   H+ [periplasm] + octadecanoate (n-C18:0) [periplasm] -> H+ [cytosol] + octadecanoate (n-C18:0) [cytosol]

238. Oxalate secretion by diffusion, periplasmatic
   oxalate(2-) [cytosol] -> oxalate(2-) [periplasm]

239. oxalate(2-) diffusion extracellular to periplasm
   oxalate(2-) [extracellular space] <-> oxalate(2-) [periplasm]

240. phenylacetate diffusion extracellular to periplasm
   phenylacetate [extracellular space] <-> phenylacetate [periplasm]

241. phenylacetate transport in via proton symporter, periplasmatic
   H+ [periplasm] + phenylacetate [periplasm] <-> H+ [cytosol] + phenylacetate [cytosol]

242. Lead diffusion extracellular to periplasm
   Lead [extracellular space] <-> Lead [periplasm]

243. Lead (Pb+2) ABC transporter, periplasmatic
   ATP [cytosol] + H2O [cytosol] + Lead [cytosol] -> ADP [cytosol] + H+ [cytosol] + Lead [periplasm] + phosphate [cytosol]

244. Protoheme diffusion extracellular to periplasm
   Protoheme [extracellular space] <-> Protoheme [periplasm]

245. Heme transport via ABC system, periplasmatic
   ATP [cytosol] + H2O [cytosol] + Protoheme [periplasm] -> ADP [cytosol] + H+ [cytosol] + Protoheme [cytosol] + phosphate [cytosol]

246. L-phenylalanine diffusion extracellular to periplasm
   L-phenylalanine [extracellular space] <-> L-phenylalanine [periplasm]

247. L-phenylalanine transport via proton symport, periplasmatic
   H+ [periplasm] + L-phenylalanine [periplasm] -> H+ [cytosol] + L-phenylalanine [cytosol]

248. Transport of L-Phenylalanine  via Diffusion, periplasmatic
   L-phenylalanine [periplasm] <-> L-phenylalanine [cytosol]

249. keto-phenylpyruvate diffusion extracellular to periplasm
   keto-phenylpyruvate [extracellular space] <-> keto-phenylpyruvate [periplasm]

250. Phenylpyruvate transport in via proton symport reversible, periplasmatic
   H+ [periplasm] + keto-phenylpyruvate [periplasm] <-> H+ [cytosol] + keto-phenylpyruvate [cytosol]

251. Pimelate diffusion extracellular to periplasm
   Pimelate [extracellular space] <-> Pimelate [periplasm]

252. pimelate transport via diffusion, reversible, periplasmatic
   Pimelate [periplasm] <-> Pimelate [cytosol]

253. phosphate transport via ABC system, periplasmatic
   ATP [cytosol] + H2O [cytosol] + phosphate [periplasm] -> ADP [cytosol] + H+ [cytosol] + 2 phosphate [cytosol]

254. PIt6b irreversible, periplasmatic
   H+ [periplasm] + phosphate [periplasm] -> H+ [cytosol] + phosphate [cytosol]

255. PIt7ir, periplasmatic
   3 Sodium [periplasm] + phosphate [periplasm] -> 3 Sodium [cytosol] + phosphate [cytosol]

256. hydrogenphosphate diffusion extracellular to periplasm
   phosphate [extracellular space] <-> phosphate [periplasm]

257. (R)-Pantothenate diffusion extracellular to periplasm
   (R)-Pantothenate [extracellular space] <-> (R)-Pantothenate [periplasm]

258. Pantothenate sodium symporter, periplasmatic
   Sodium [periplasm] + (R)-Pantothenate [periplasm] -> Sodium [cytosol] + (R)-Pantothenate [cytosol]

259. Diphosphate export via proton symport, periplasmatic
   H+ [cytosol] + Diphosphate [cytosol] -> H+ [periplasm] + Diphosphate [periplasm]

260. Diphosphate diffusion extracellular to periplasm
   Diphosphate [extracellular space] <-> Diphosphate [periplasm]

261. L-proline diffusion extracellular to periplasm
   L-proline [extracellular space] <-> L-proline [periplasm]

262. Transport of Proline via Pat4, periplasmatic
   L-proline [periplasm] <-> L-proline [cytosol]

263. L-proline transport via ABC system, periplasmatic
   ATP [cytosol] + H2O [cytosol] + L-proline [periplasm] -> ADP [cytosol] + H+ [cytosol] + phosphate [cytosol] + L-proline [cytosol]

264. L proline transport in via proton symport, periplasmatic
   H+ [periplasm] + L-proline [periplasm] -> H+ [cytosol] + L-proline [cytosol]

265. Na+/Proline-L Symporter, periplasmatic
   Sodium [periplasm] + L-proline [periplasm] -> Sodium [cytosol] + L-proline [cytosol]

266. Riboflavin diffusion extracellular to periplasm
   Riboflavin [extracellular space] <-> Riboflavin [periplasm]

267. riboflavin transport in via proton symport reversible, periplasmatic
   H+ [periplasm] + Riboflavin [periplasm] <-> H+ [cytosol] + Riboflavin [cytosol]

268. Salicin diffusion extracellular to periplasm
   Salicin [extracellular space] <-> Salicin [periplasm]

269. salicin transport via PEP:Pyr PTS, periplasmatic
   Phosphoenolpyruvate [cytosol] + Salicin [periplasm] -> Pyruvate [cytosol] + Salicin 6-phosphate [cytosol]

270. D-glucitol diffusion extracellular to periplasm
   D-glucitol [extracellular space] <-> D-glucitol [periplasm]

271. D sorbitol transport via PEPPyr PTS, periplasmatic
   Phosphoenolpyruvate [cytosol] + D-glucitol [periplasm] -> Pyruvate [cytosol] + D-Sorbitol 6-phosphate [cytosol]

272. D-serine diffusion extracellular to periplasm
   D-serine [extracellular space] <-> D-serine [periplasm]

273. d_Serine transport via proton symport, periplasmatic
   H+ [periplasm] + D-serine [periplasm] <-> H+ [cytosol] + D-serine [cytosol]

274. L-serine diffusion extracellular to periplasm
   L-serine [extracellular space] <-> L-serine [periplasm]

275. L-serine reversible transport via proton symport, periplasmatic
   H+ [periplasm] + L-serine [periplasm] <-> H+ [cytosol] + L-serine [cytosol]

276. sulfate diffusion extracellular to periplasm
   sulfate [extracellular space] <-> sulfate [periplasm]

277. sulfate transport in via proton symport, periplasmatic
   H+ [periplasm] + sulfate [periplasm] <-> H+ [cytosol] + sulfate [cytosol]

278. sulfate transport via ABC system, periplasmatic, EC 3.6.3.25
   ATP [cytosol] + H2O [cytosol] + sulfate [periplasm] -> ADP [cytosol] + H+ [cytosol] + phosphate [cytosol] + sulfate [cytosol]

279. Spermidine diffusion extracellular to periplasm
   Spermidine [extracellular space] <-> Spermidine [periplasm]

280. spermidine transport via ABC system, periplasmatic, EC 3.6.3.31
   ATP [cytosol] + H2O [cytosol] + Spermidine [periplasm] -> ADP [cytosol] + H+ [cytosol] + phosphate [cytosol] + Spermidine [cytosol]

281. Succinate diffusion extracellular to periplasm
   Succinate [extracellular space] <-> Succinate [periplasm]

282. succinate transport via proton symport (2 H), periplasmatic
   2 H+ [periplasm] + Succinate [periplasm] -> 2 H+ [cytosol] + Succinate [cytosol]

283. Succinate transport via diffusion, periplasmatic
   Succinate [cytosol] <-> Succinate [periplasm]

284. Sucrose diffusion extracellular to periplasm
   Sucrose [extracellular space] <-> Sucrose [periplasm]

285. sucrose transport via PEP:Pyr PTS, periplasmatic
   Phosphoenolpyruvate [cytosol] + Sucrose [periplasm] -> Pyruvate [cytosol] + Sucrose 6-phosphate [cytosol]

286. sulfoacetate diffusion extracellular to periplasm
   sulfoacetate [extracellular space] <-> sulfoacetate [periplasm]

287. sulfoacetate transport via ABC system, periplasmatic
   ATP [cytosol] + H2O [cytosol] + sulfoacetate [periplasm] -> ADP [cytosol] + H+ [cytosol] + phosphate [cytosol] + sulfoacetate [cytosol]

288. Taurine diffusion extracellular to periplasm
   Taurine [extracellular space] <-> Taurine [periplasm]

289. taurine transport via ABC system, periplasmatic, EC 3.6.3.36
   ATP [cytosol] + H2O [cytosol] + Taurine [periplasm] -> ADP [cytosol] + H+ [cytosol] + phosphate [cytosol] + Taurine [cytosol]

290. Thiamin diffusion extracellular to periplasm
   Thiamin [extracellular space] <-> Thiamin [periplasm]

291. Thiamine Transport in via Proton Antiport, periplasmatic
   H+ [cytosol] + Thiamin [periplasm] <-> H+ [periplasm] + Thiamin [cytosol]

292. Trehalose diffusion extracellular to periplasm
   Trehalose [extracellular space] <-> Trehalose [periplasm]

293. trehalose transport via PEP:Pyr PTS, periplasmatic, EC 2.7.1.69
   Phosphoenolpyruvate [cytosol] + Trehalose [periplasm] -> Pyruvate [cytosol] + alpha,alpha-Trehalose 6-phosphate [cytosol]

294. L-tryptophan diffusion extracellular to periplasm
   L-tryptophan [extracellular space] <-> L-tryptophan [periplasm]

295. L-tryptophan reversible transport via proton symport, periplasmatic
   H+ [periplasm] + L-tryptophan [periplasm] <-> H+ [cytosol] + L-tryptophan [cytosol]

296. thiosulfate(2-) diffusion extracellular to periplasm
   thiosulfate(2-) [extracellular space] <-> thiosulfate(2-) [periplasm]

297. thiosulfate transport via ABC system, periplasmatic, EC 3.6.3.25
   ATP [cytosol] + H2O [cytosol] + thiosulfate(2-) [periplasm] -> ADP [cytosol] + H+ [cytosol] + phosphate [cytosol] + thiosulfate(2-) [cytosol]

298. tetradecanoate (n-C14:0) diffusion extracellular to periplasm
   tetradecanoate (n-C14:0) [extracellular space] <-> tetradecanoate (n-C14:0) [periplasm]

299. Tetradecanoate transport via proton symport, periplasmatic
   H+ [periplasm] + tetradecanoate (n-C14:0) [periplasm] -> H+ [cytosol] + tetradecanoate (n-C14:0) [cytosol]

300. L-tyrosine diffusion extracellular to periplasm
   L-tyrosine [extracellular space] <-> L-tyrosine [periplasm]

301. L-tyrosine reversible transport via proton symport, periplasmatic
   H+ [periplasm] + L-tyrosine [periplasm] <-> H+ [cytosol] + L-tyrosine [cytosol]

302. uracil diffusion extracellular to periplasm
   uracil [extracellular space] <-> uracil [periplasm]

303. uracil transport in via proton symport, periplasmatic
   H+ [periplasm] + uracil [periplasm] -> H+ [cytosol] + uracil [cytosol]

304. L-valine diffusion extracellular to periplasm
   L-valine [extracellular space] <-> L-valine [periplasm]

305. L-valine reversible transport via proton symport, periplasmatic
   H+ [periplasm] + L-valine [periplasm] <-> H+ [cytosol] + L-valine [cytosol]

306. Xanthine diffusion extracellular to periplasm
   Xanthine [extracellular space] <-> Xanthine [periplasm]

307. xanthine transport in via proton symport, periplasmatic
   H+ [periplasm] + Xanthine [periplasm] -> H+ [cytosol] + Xanthine [cytosol]

Subsystem: Transport, periplasmatic